D-Glutamine and D-glutamate metabolism in Duodenibacillus massiliensis (metagenomic species pangenome msp_0414)
Subsystem of Gut microbiome atlas model msp_0414, a genome-scale metabolic model of Duodenibacillus massiliensis (metagenomic species pangenome msp_0414). It holds 4 reactions.
The model file names no subsystems; reactions are grouped by the subsystem or pathway that their identifiers have in BiGG, VMH, KEGG or MetaCyc, so a group may be only a fragment of its pathway.

reaction | equation | compartment | EC | gene rule | PMID
L-Glutamate racemase | L-Glutamate <=> D-Glutamate | cytosol | 5.1.1.3 | - | -
UDP-N-acetylmuramoyl-L-alanine:D-glutamate ligase(ADP-forming) | ATP + D-Glutamate + UDP-N-acetylmuramoyl-L-alanine => ADP + Phosphate + H+ + UDP-N-acetylmuramoyl-L-alanyl-D-glutamate | cytosol | 6.3.2.9 | - | -
D-Glutamine amidohydrolase | H2O + D-Glutamine => NH3 + D-Glutamate | cytosol | 3.5.1.2, 3.5.1.35, 3.5.1.38 | - | -
UDP-N-acetylmuramate:L-alanine ligase (ADP-forming) | ATP + L-Alanine + UDP-MurNAc => ADP + Phosphate + H+ + UDP-N-acetylmuramoyl-L-alanine | cytosol | 6.3.2.8 | - | -